Pantothenate and CoA biosynthesis in Pseudomonas fluorescens
Subsystem of Pseudomonas_fluorescens_SBW25_SEED_model (auz107/DS_Lab), a genome-scale metabolic model of Pseudomonas fluorescens. It holds 12 reactions and 11 genes.
The model file names no subsystems; reactions are grouped by the subsystem or pathway that their identifiers have in BiGG, VMH, KEGG or MetaCyc, so a group may be only a fragment of its pathway.

- PAN + ATP <-> ADP + 4-phosphopantothenate in the cytosol_0. ATP:pantothenate 4'-phosphotransferase (EC 2.7.1.33), encoded by kb|g.392.peg.5450.
- CTP + L-Cysteine + 4-phosphopantothenate -> CMP + (R)-4'-Phosphopantothenoyl-L-cysteine + PPi in the cytosol_0. phosphopantothenate-cysteine ligase (EC 6.3.2.5), encoded by kb|g.392.peg.5949.
- (R)-4'-Phosphopantothenoyl-L-cysteine + H+ -> Phosphopantetheine + CO2 in the cytosol_0. N-[(R)-4'-Phosphopantothenoyl]-L-cysteine carboxy-lyase (EC 4.1.1.36), encoded by kb|g.392.peg.5949 and kb|g.392.peg.5949.
- Phosphopantetheine + ATP <-> Dephospho-CoA + PPi in the cytosol_0. ATP:pantetheine-4'-phosphate adenylyltransferase (EC 2.7.7.3), encoded by kb|g.392.peg.5855.
- Dephospho-CoA + ATP -> CoA + ADP in the cytosol_0. ATP:dephospho-CoA 3'-phosphotransferase (EC 2.7.1.24), encoded by kb|g.392.peg.347.
- ATP + L-Cysteine + 4-phosphopantothenate -> (R)-4'-Phosphopantothenoyl-L-cysteine + AMP + PPi in the cytosol_0. 4 Phosphopantothenate L cysteine ligase (EC 6.3.2.5), encoded by kb|g.392.peg.5949.
- ALCTT + NADPH + H+ <-> NADP + 2,3-Dihydroxy-isovalerate in the cytosol_0. 2,3-Dihydroxy-3-methylbutanoate:NADP+ oxidoreductase (isomerizing) (EC 1.1.1.86), encoded by kb|g.392.peg.4145.
- 2,3-Dihydroxy-isovalerate -> 3-Methyl-2-oxobutanoate + H2O in the cytosol_0. 2,3-Dihydroxy-3-methylbutanoate hydro-lyase (EC 4.2.1.9), encoded by kb|g.392.peg.5716.
- 3-Methyl-2-oxobutanoate + 5-10-Methylenetetrahydrofolate + H2O <-> 2-Dehydropantoate + Tetrahydrofolate in the cytosol_0. 5,10-Methylenetetrahydrofolate:3-methyl-2-oxobutanoate (EC 2.1.2.11), encoded by kb|g.392.peg.4543.
- Pantoate + NADP <-> 2-Dehydropantoate + NADPH + H+ in the cytosol_0. Pantoate NADP 2 oxidoreductase (EC 1.1.1.169), encoded by kb|g.392.peg.1597 or kb|g.392.peg.4552 or kb|g.392.peg.4145.
- ACP + H2O -> Phosphopantetheine + apo-ACP in the cytosol_0. [Acyl-carrier-protein] 4'-pantetheine-phosphohydrolase (EC 3.1.4.14), encoded by kb|g.392.peg.361.
- CoA + apo-ACP <-> ACP + Adenosine 3-5-bisphosphate in the cytosol_0. CoA:apo-[acyl-carrier-protein] pantetheinephosphotransferase (EC 2.7.8.7), encoded by kb|g.392.peg.4751.